Starch and sucrose metabolism in Collinsella stercoris DSM 13279
Subsystem of . (ModelSEED/MicrobiomeNotebooks), a genome-scale metabolic model of Collinsella stercoris DSM 13279. It holds 8 reactions and 10 genes.
The model file names no subsystems; reactions are grouped by the subsystem or pathway that their identifiers have in BiGG, VMH, KEGG or MetaCyc, so a group may be only a fragment of its pathway.

- ATP + Glucose-1-phosphate -> PPi + ADPglucose in the cytosol. ATP:alpha-D-glucose-1-phosphate adenylyltransferase (EC 2.7.7.27), encoded by NCAOKI_09045 and NCAOKI_09040.
- H2O + Amylotriose <-> D-Glucose + Maltose in the cytosol. Maltodextrin glucosidase (maltotriose) (EC 2.4.1.8, 3.2.1.20), encoded by NCAOKI_03665.
- Maltose + Maltotetraose <-> D-Glucose + Maltopentaose in the cytosol. Amylomaltase (maltotetraose) (EC 2.4.1.25, 2.4.1.8, 3.2.1.20), encoded by NCAOKI_09055.
- Maltose + Maltopentaose <-> D-Glucose + Maltohexaose in the cytosol. Amylomaltase (maltopentaose) (EC 2.4.1.25, 2.4.1.8, 3.2.1.20), encoded by NCAOKI_09055.
- Maltose + Amylotriose <-> D-Glucose + Maltotetraose in the cytosol. Amylomaltase (maltotriose) (EC 2.4.1.25, 2.4.1.8, 3.2.1.20), encoded by NCAOKI_09055.
- H2O + Maltose -> 2 D-Glucose in the cytosol. maltose glucohydrolase (EC 3.2.1.20), encoded by NCAOKI_03665.
- H2O + maltose-6-phosphate -> D-Glucose + D-glucose-6-phosphate in the cytosol. Maltose-6'-phosphate 6-phosphoglucohydrolase (EC 3.2.1.122), encoded by NCAOKI_02090 or NCAOKI_05725.
- H2O + CELB -> 2 D-Glucose in the cytosol. cellobiose glucohydrolase (EC 3.2.1.21, 3.2.1.74), encoded by NCAOKI_02035 or NCAOKI_03530 or NCAOKI_04955 or NCAOKI_05430.